LIHC (SysBioChalmers/EnzymeConstrained_humanModels): Fatty acid biosynthesis (odd-chain)
Organism: Homo sapiens
29 reactions and 1 gene.

reaction | equation | compartment | EC | gene rule | PMID
HMR_2227 | [ACP] + propanoyl-CoA → CoA + propanoyl-[ACP] | cytosol | 2.3.1.85 | FASN | -
HMR_2228 | H+ + malonyl-[ACP] + propanoyl-[ACP] → [ACP] + 3-oxopentanoyl-[ACP] + CO2 | cytosol | 2.3.1.85 | FASN | -
HMR_2229 | 3-oxopentanoyl-[ACP] + H+ + NADPH → 3-hydroxypentanoyl-[ACP] + NADP+ | cytosol | 2.3.1.85 | FASN | -
HMR_2230 | 3-hydroxypentanoyl-[ACP] → (2E)-pentenoyl-[ACP] + H2O | cytosol | 2.3.1.85 | FASN | -
HMR_2231 | (2E)-pentenoyl-[ACP] + H+ + NADPH → NADP+ + pentanoyl-[ACP] | cytosol | 2.3.1.85 | FASN | -
HMR_2232 | H+ + malonyl-[ACP] + pentanoyl-[ACP] → [ACP] + 3-oxoheptanoyl-[ACP] + CO2 | cytosol | 2.3.1.85 | FASN | -
HMR_2233 | 3-oxoheptanoyl-[ACP] + H+ + NADPH → 3-hydroxyheptanoyl-[ACP] + NADP+ | cytosol | 2.3.1.85 | FASN | -
HMR_2234 | 3-hydroxyheptanoyl-[ACP] → (2E)-heptenoyl-[ACP] + H2O | cytosol | 2.3.1.85 | FASN | -
HMR_2235 | (2E)-heptenoyl-[ACP] + H+ + NADPH → heptanoyl-[ACP] + NADP+ | cytosol | 2.3.1.85 | FASN | -
HMR_2236 | H+ + heptanoyl-[ACP] + malonyl-[ACP] → [ACP] + 3-oxononanoyl-[ACP] + CO2 | cytosol | 2.3.1.85 | FASN | -
HMR_2237 | 3-oxononanoyl-[ACP] + H+ + NADPH → 3-hydroxynonanoyl-[ACP] + NADP+ | cytosol | 2.3.1.85 | FASN | -
HMR_2238 | 3-hydroxynonanoyl-[ACP] → (2E)-nonenoyl-[ACP] + H2O | cytosol | 2.3.1.85 | FASN | -
HMR_2239 | (2E)-nonenoyl-[ACP] + H+ + NADPH → NADP+ + nonanoyl-[ACP] | cytosol | 2.3.1.85 | FASN | -
HMR_2240 | H+ + malonyl-[ACP] + nonanoyl-[ACP] → [ACP] + 3-oxoundecanoyl-[ACP] + CO2 | cytosol | 2.3.1.85 | FASN | -
HMR_2241 | 3-oxoundecanoyl-[ACP] + H+ + NADPH → 3-hydroxyundecanoyl-[ACP] + NADP+ | cytosol | 2.3.1.85 | FASN | -
HMR_2242 | 3-hydroxyundecanoyl-[ACP] → (2E)-undecenoyl-[ACP] + H2O | cytosol | 2.3.1.85 | FASN | -
HMR_2243 | (2E)-undecenoyl-[ACP] + H+ + NADPH → NADP+ + undecanoyl-[ACP] | cytosol | 2.3.1.85 | FASN | -
HMR_2244 | H+ + malonyl-[ACP] + undecanoyl-[ACP] → [ACP] + 3-oxotridecanoyl-[ACP] + CO2 | cytosol | 2.3.1.85 | FASN | -
HMR_2245 | 3-oxotridecanoyl-[ACP] + H+ + NADPH → 3-hydroxytridecanoyl-[ACP] + NADP+ | cytosol | 2.3.1.85 | FASN | -
HMR_2246 | 3-hydroxytridecanoyl-[ACP] → (2E)-tridecenoyl-[ACP] + H2O | cytosol | 2.3.1.85 | FASN | -
HMR_2247 | (2E)-tridecenoyl-[ACP] + H+ + NADPH → NADP+ + tridecanoyl-[ACP] | cytosol | 2.3.1.85 | FASN | -
HMR_2249 | H+ + malonyl-[ACP] + tridecanoyl-[ACP] → [ACP] + 3-oxopentadecanoyl-[ACP] + CO2 | cytosol | 2.3.1.85 | FASN | -
HMR_2250 | 3-oxopentadecanoyl-[ACP] + H+ + NADPH → 3-hydroxypentadecanoyl-[ACP] + NADP+ | cytosol | 2.3.1.85 | FASN | -
HMR_2251 | 3-hydroxypentadecanoyl-[ACP] → (2E)-pentadecenoyl-[ACP] + H2O | cytosol | 2.3.1.85 | FASN | -
HMR_2252 | (2E)-pentadecenoyl-[ACP] + H+ + NADPH → NADP+ + pentadecanoyl-[ACP] | cytosol | 2.3.1.85 | FASN | -
HMR_2254 | H+ + malonyl-[ACP] + pentadecanoyl-[ACP] → [ACP] + 3-oxoheptadecanoyl-[ACP] + CO2 | cytosol | 2.3.1.85 | FASN | -
HMR_2255 | 3-oxoheptadecanoyl-[ACP] + H+ + NADPH → 3-hydroxyheptadecanoyl-[ACP] + NADP+ | cytosol | 2.3.1.85 | FASN | -
HMR_2256 | 3-hydroxyheptadecanoyl-[ACP] → (2E)-heptadecenoyl-[ACP] + H2O | cytosol | 2.3.1.85 | FASN | -
HMR_2257 | (2E)-heptadecenoyl-[ACP] + H+ + NADPH → heptadecanoyl-[ACP] + NADP+ | cytosol | 2.3.1.85 | FASN | -